Cardiolipin Biosynthesis CL(18:1(9Z)/18:2(9Z,12Z)/18:1(9Z)/18:0) (SMP0292268)

Organism: Mus musculus
Category: Metabolite Pathway / Metabolic

Summary
Cardiolipin (CL) is an important component of the inner mitochondrial membrane where it constitutes about 20% of the total lipid composition. It is essential for the optimal function of numerous enzymes that are involved in mitochondrial energy metabolism (Wikipedia). Cardiolipin biosynthesis occurs mainly in the mitochondria, but there also exists an alternative synthesis route for CDP-diacylglycerol that takes place in the endoplasmic reticulum. This second route may supplement this pathway. All membrane-localized enzymes are coloured dark green in the image. First, dihydroxyacetone phosphate (or glycerone phosphate) from glycolysis is used by the cytosolic enzyme glycerol-3-phosphate dehydrogenase [NAD(+)] to synthesize sn-glycerol 3-phosphate. Second, the mitochondrial outer membrane enzyme glycerol-3-phosphate acyltransferase esterifies an acyl-group to the sn-1 position of sn-glycerol 3-phosphate to form 1-acyl-sn-glycerol 3-phosphate (lysophosphatidic acid or LPA). Third, the enzyme 1-acyl-sn-glycerol-3-phosphate acyltransferase converts LPA into phosphatidic acid (PA or 1,2-diacyl-sn-glycerol 3-phosphate) by esterifying an acyl-group to the sn-2 position of the glycerol backbone. PA is then transferred to the inner mitochondrial membrane to continue cardiolipin synthesis. Fourth, magnesium-dependent phosphatidate cytidylyltransferase catalyzes the conversion of PA into CDP-diacylglycerol. Fifth, CDP-diacylglycerol--glycerol-3-phosphate 3-phosphatidyltransferase synthesizes phosphatidylglycerophosphate (PGP). Sixth, phosphatidylglycerophosphatase and protein-tyrosine phosphatase dephosphorylates PGP to form phosphatidylglycerol (PG). Last, cardiolipin synthase catalyzes the synthesis of cardiolipin by transferring a phosphatidyl group from a second CDP-diacylglycerol to PG. It requires a divalent metal cation cofactor.

Proteins
Glycerol-3-phosphate dehydrogenase [NAD(+)], cytoplasmic (Gpd1, P13707); Glycerol-3-phosphate dehydrogenase [NAD(+)], cytoplasmic (Gpd1, Q5DTS5); 1-Acyl-sn-glycerol-3-phosphate acyltransferase epsilon (Agpat5, Q9D1E8); 1-acyl-sn-glycerol-3-phosphate acyltransferase epsilon (Agpat5, Q8CGN6); Phosphatidate cytidylyltransferase 2 (Cds2, Q99L43); Phosphatidate cytidylyltransferase 2 (Cds2, Q6NSU1); CDP-diacylglycerol--glycerol-3-phosphate 3-phosphatidyltransferase, mitochondrial (Pgs1, Q8BHF7); CDP-diacylglycerol--glycerol-3-phosphate 3-phosphatidyltransferase, mitochondrial (Pgs1, Q8R4R7); Phosphatidylglycerophosphatase and protein-tyrosine phosphatase 1 (Ptpmt1, Q66GT5); Phosphatidylglycerophosphatase and protein-tyrosine phosphatase 1 (Ptpmt1, Q9D622); Glycerol-3-phosphate acyltransferase; Cardiolipin synthase

Genes in the diagram
Gpam, Crls1

Metabolites
CDP-DG(18:1(9Z)/18:0); CDP-DG(18:1(9Z)/18:2(9Z,12Z)); Coenzyme A; Cytidine monophosphate; Cytidine triphosphate; Dihydroxyacetone phosphate; Glycerol 3-phosphate; Hydrogen Ion; Linoleoyl-CoA; LysoPA(18:1(9Z)/0:0); NAD; NADH; Oleoyl-CoA; PA(18:1(9Z)/18:2(9Z,12Z)); PG(16:0/16:0); PGP(18:1(9Z)/18:2(9Z,12Z)); Phosphate; Pyrophosphate; Water

Reactions among these elements
1. Dihydroxyacetone phosphate + NADH => Glycerol 3-phosphate + NAD; enzyme: Glycerol-3-phosphate dehydrogenase [NAD(+)], cytoplasmic (Gpd1)
2. Oleoyl-CoA + Glycerol 3-phosphate => Coenzyme A + LysoPA(18:1(9Z)/0:0); enzyme: Glycerol-3-phosphate acyltransferase (Gpam), glycerol-3-phosphate acyltransferase
3. LysoPA(18:1(9Z)/0:0) + Linoleoyl-CoA => PA(18:1(9Z)/18:2(9Z,12Z)) + Coenzyme A; enzyme: 1-Acyl-sn-glycerol-3-phosphate acyltransferase epsilon (Agpat5)
4. Cytidine triphosphate + PA(18:1(9Z)/18:2(9Z,12Z)) => Pyrophosphate + CDP-DG(18:1(9Z)/18:2(9Z,12Z)); enzyme: Phosphatidate cytidylyltransferase 2 (Cds2)
5. CDP-DG(18:1(9Z)/18:2(9Z,12Z)) + Glycerol 3-phosphate => PGP(18:1(9Z)/18:2(9Z,12Z)) + Cytidine monophosphate; enzyme: CDP-diacylglycerol--glycerol-3-phosphate 3-phosphatidyltransferase, mitochondrial (Pgs1)

References
PMID 3027100, PMID 3755721, PMID 3015943, PMID 1721057, PMID 16682971, PMID 16141072